One subsystem of Lactobacillus taiwanensis strain 601y (Tjmoutinho/Lactobacillus), a genome-scale metabolic model of Lactobacillus taiwanensis: 3 reactions and 3 genes.
The model file names no subsystems; reactions are grouped by the subsystem or pathway that their identifiers have in BiGG, VMH, KEGG or MetaCyc, so a group may be only a fragment of its pathway.

1. 4-hydroxy-5-phenyltetrahydro-1,3-oxazin-2-one:NAD+ oxidoreductase, EC 1.1.1.1
   NAD + 4-Hydroxy-5-phenyltetrahydro-1,3-oxazin-2-one <=> NADH + H+ + 5-Phenyl-1,3-oxazinane-2,4-dione  (cytosol)
   Genes: 508451_._7_._peg_._1268 or 508451_._7_._peg_._1574 or 508451_._7_._peg_._909

2. alcophosphamide:NAD+ oxidoreductase, EC 1.1.1.1
   NADH + H+ + Aldophosphamide <=> NAD + Alcophosphamide  (cytosol)
   Genes: 508451_._7_._peg_._1268 or 508451_._7_._peg_._1574 or 508451_._7_._peg_._909

3. 2-phenyl-1,3-propanediol monocarbamate:NAD+ oxidoreductase, EC 1.1.1.1
   NAD + 2-Phenyl-1,3-propanediol monocarbamate <=> NADH + H+ + 3-Carbamoyl-2-phenylpropionaldehyde  (cytosol)
   Genes: 508451_._7_._peg_._1268 or 508451_._7_._peg_._1574 or 508451_._7_._peg_._909

Subsystem: Drug metabolism - cytochrome P450